Fatty acid activation in an organism or community that the file does not name
Subsystem of TorientalisShintoku (maureencarey/paradigm), a genome-scale metabolic model of an organism or community that the file does not name. It holds 8 reactions and 3 genes.
The model file names no subsystems; reactions are grouped by the subsystem or pathway that their identifiers have in BiGG, VMH, KEGG or MetaCyc, so a group may be only a fragment of its pathway.

- ATP + Coenzyme A + Octadecanoate (n-C18:0) -> AMP + Diphosphate + Stearoyl-CoA (n-C18:0CoA) in the cytosol. Fatty acid  CoA ligase  octadecanoate (EC 6.2.1.3), encoded by TOT_010000488-t26_1-p1 or TOT_010001210-t26_1-p1.
- ATP + Coenzyme A + Linoleic acid (all cis C18:2) n-6 -> AMP + Linoleic coenzyme A + Diphosphate in the cytosol. Linoleic acid:CoA ligase (AMP-forming) (EC 6.2.1.3), encoded by TOT_010000488-t26_1-p1 or TOT_010001210-t26_1-p1.
- ATP + Coenzyme A + Octanoate (n-C8:0) -> AMP + Octanoyl-CoA (n-C8:0CoA) + Diphosphate in the cytosol. Fatty-acid--CoA ligase (octanoate) (EC 6.2.1.3), encoded by TOT_020000093-t26_1-p1.
- ATP + Coenzyme A + Hexadecenoate (n-C16:1) -> AMP + Hexadecenoyl-CoA (n-C16:1CoA) + Diphosphate in the cytosol. Fatty acid  CoA ligase  hexadecenoate, encoded by TOT_010000488-t26_1-p1 or TOT_010001210-t26_1-p1.
- ATP + Coenzyme A + Gamma-linolenic acid -> AMP + Gamma-linolenoyl-CoA + Diphosphate in the cytosol. Gamma-Linolenic acid:CoA ligase (AMP-forming), encoded by TOT_010000488-t26_1-p1 or TOT_010001210-t26_1-p1.
- ATP + Coenzyme A + Hexadecanoate (n-C16:0) -> AMP + Palmitoyl-CoA (n-C16:0CoA) + Diphosphate in the cytosol. Fatty acid  CoA ligase  hexadecanoate (EC 6.2.1.3), encoded by TOT_010000488-t26_1-p1 or TOT_010001210-t26_1-p1 or TOT_020000093-t26_1-p1.
- ATP + Coenzyme A + Octadecenoate (n-C18:1) -> AMP + Octadecenoyl-CoA (n-C18:1CoA) + Diphosphate in the cytosol. Fatty acid  CoA ligase  octadecenoate, encoded by TOT_010000488-t26_1-p1 or TOT_010001210-t26_1-p1.
- ATP + Coenzyme A + Alpha-Linolenic acid, C18:3, n-3 -> AMP + Alpha-Linolenoyl-CoA + Diphosphate in the cytosol. Alpha-Linolenic acid:CoA ligase (AMP-forming) (EC 6.2.1.3), encoded by TOT_010000488-t26_1-p1 or TOT_010001210-t26_1-p1.

Genes: TOT_010000488-t26_1-p1, TOT_010001210-t26_1-p1, TOT_020000093-t26_1-p1